Thiamine metabolism in Geobacter metallireducens GS-15
Subsystem of KBase model GCF_000012925.1, a genome-scale metabolic model of Geobacter metallireducens GS-15. It holds 5 reactions and 4 genes.
The model file names no subsystems; reactions are grouped by the subsystem or pathway that their identifiers have in BiGG, VMH, KEGG or MetaCyc, so a group may be only a fragment of its pathway.

1. ATP:4-amino-5-hydroxymethyl-2-methylpyrimidine 5-phosphotransferase, EC 2.7.1.49
   ATP + Toxopyrimidine <=> ADP + H+ + 4-Amino-5-phosphomethyl-2-methylpyrimidine  (cytosol)
   Genes: GMET_RS14600

2. ATP:4-amino-2-methyl-5-phosphomethylpyrimidine phosphotransferase, EC 2.7.4.7
   ATP + H+ + 4-Amino-5-phosphomethyl-2-methylpyrimidine <=> ADP + 4-Amino-2-methyl-5-diphosphomethylpyrimidine  (cytosol)
   Genes: GMET_RS14600

3. 2-methyl-4-amino-5-hydroxymethylpyrimidine-diphosphate:4-methyl-5-(2-phosphoethyl)-thiazole 2-methyl-4-aminopyridine-5-methenyltransferase, EC 2.5.1.3
   4-Methyl-5--2-phosphoethyl-thiazole + 4-Amino-2-methyl-5-diphosphomethylpyrimidine <=> PPi + Thiamine phosphate  (cytosol)
   Genes: GMET_RS14600

4. ATP:thiamin-phosphate phosphotransferase, EC 2.7.4.16
   ATP + H+ + Thiamine phosphate <=> ADP + TPP  (cytosol)
   Genes: GMET_RS16100

5. 1-Deoxy-D-xylulose-5-phosphate pyruvate-lyase (carboxylating), EC 2.2.1.7
   Pyruvate + H+ + Glyceraldehyde3-phosphate => CO2 + 1-deoxy-D-xylulose5-phosphate  (cytosol)
   Genes: GMET_RS14140 and GMET_RS09770

Genes: GMET_RS14600, GMET_RS14140, GMET_RS09770, GMET_RS16100